One subsystem of Lactobacillus rhamnosus strain 988_LRHA (Tjmoutinho/Lactobacillus), a genome-scale metabolic model of Lacticaseibacillus rhamnosus: 11 reactions and 7 genes.
The model file names no subsystems; reactions are grouped by the subsystem or pathway that their identifiers have in BiGG, VMH, KEGG or MetaCyc, so a group may be only a fragment of its pathway.

1. 5-methyltetrahydrofolate:NADP+ oxidoreductase, EC 1.5.1.20
   NADP + 5-Methyltetrahydrofolate <-> NADPH + H+ + 5-10-Methylenetetrahydrofolate  (cytosol)
   Genes: 47715__SBML_DOTtSBML_DOT__peg_._383

2. 5,10-methylenetetrahydrofolate:NADP+ oxidoreductase, EC 1.5.1.5
   NADP + 5-10-Methylenetetrahydrofolate <-> NADPH + 5-10-Methenyltetrahydrofolate  (cytosol)
   Genes: 47715__SBML_DOTtSBML_DOT__peg_._1634 and 47715__SBML_DOTtSBML_DOT__peg_._1634

3. 5,10-Methenyltetrahydrofolate 5-hydrolase(decyclizing), EC 3.5.4.9
   H2O + 5-10-Methenyltetrahydrofolate <-> H+ + 10-Formyltetrahydrofolate  (cytosol)
   Genes: 47715__SBML_DOTtSBML_DOT__peg_._939 or (47715__SBML_DOTtSBML_DOT__peg_._1634 and 47715__SBML_DOTtSBML_DOT__peg_._1634)

4. Formate:tetrahydrofolate ligase (ADP-forming), EC 6.3.4.3
   ATP + Formate + Tetrahydrofolate <-> ADP + Phosphate + 10-Formyltetrahydrofolate  (cytosol)
   Genes: 47715__SBML_DOTtSBML_DOT__peg_._939

5. rxn03005, EC 2.1.2.2
   2 H+ + Tetrahydrofolate + N-Formyl-GAR <-> H2O + 5-10-Methenyltetrahydrofolate + GAR  (cytosol)
   Genes: 47715__SBML_DOTtSBML_DOT__peg_._2461

6. S-Aminomethyldihydrolipoylprotein:(6S)-tetrahydrofolate aminomethyltransferase (ammonia-forming), EC 2.1.2.10
   H2O + 5-10-Methenyltetrahydrofolate <-> H+ + 5-Formyltetrahydrofolate  (cytosol)
   Genes: 47715__SBML_DOTtSBML_DOT__peg_._2461

7. 5-Formyltetrahydrofolate:L-glutamate N-formiminotransferase, EC 2.1.2.5
   L-Glutamate + 5-Formyltetrahydrofolate <-> H+ + Tetrahydrofolate + N-Formyl-L-glutamate  (cytosol)
   Genes: 47715__SBML_DOTtSBML_DOT__peg_._1621

8. 5,6,7,8-Tetrahydrofolate:NADP+ oxidoreductase, EC 1.5.1.3
   NADP + Tetrahydrofolate <-> NADPH + H+ + Dihydrofolate  (cytosol)
   Genes: 47715__SBML_DOTtSBML_DOT__peg_._811

9. Dihydrofolate:NADP+ oxidoreductase, EC 1.5.1.3
   NADP + Dihydrofolate <-> NADPH + H+ + Folate  (cytosol)
   Genes: 47715__SBML_DOTtSBML_DOT__peg_._811

10. 5-Formyltetrahydrofolate cyclo-ligase (ADP-forming), EC 6.3.3.2
   ATP + 5-Formyltetrahydrofolate -> ADP + Phosphate + 5-10-Methenyltetrahydrofolate  (cytosol)
   Genes: 47715__SBML_DOTtSBML_DOT__peg_._1514

11. 5-methyltetrahydrofolate:NAD+ oxidoreductase, EC 1.5.1.20
   NAD + 5-Methyltetrahydrofolate <-> NADH + H+ + 5-10-Methylenetetrahydrofolate  (cytosol)
   Genes: 47715__SBML_DOTtSBML_DOT__peg_._383

Subsystem: One carbon pool by folate